Model Exported from COBRA Toolbox (hongzhonglu/yeast_GEM_multi_omics_analysis): Steroid biosynthesis
Organism: Saccharomyces cerevisiae S288C
20 reactions and 15 genes.

reaction | equation | compartment | EC | gene rule | PMID
r_0127: acyl-CoA:sterol acyltransferase (oleoyl-CoA:ergosterol), ER membrane | oleoyl-CoA + ergosterol => CoA + ergosteryl oleate | cytoplasm | - | ARE1 or ARE2 | -
r_0244: C-s24 sterol reductase | ergosta-5,7,22,24(28)-tetraen-3beta-ol + H+ + NADPH => ergosterol + NADP(+) | cytoplasm | - | ERG4 | -
r_0698: lanosterol synthase | (S)-2,3-epoxysqualene => lanosterol | cytoplasm | - | ERG7 | -
r_0317: cytochrome P450 lanosterol 14-alpha-demethylase (NADP) | 2 H+ + lanosterol + 3 NADPH + 3 oxygen => 4,4-dimethyl-5alpha-cholesta-8,14,24-trien-3beta-ol + formate + 4 H2O + 3 NADP(+) | cytoplasm | - | ERG11 and NCP1 | -
r_0231: C-14 sterol reductase | 4,4-dimethyl-5alpha-cholesta-8,14,24-trien-3beta-ol + H+ + NADPH => 14-demethyllanosterol + NADP(+) | cytoplasm | - | ERG24 | -
r_0241: C-4 sterol methyl oxidase (4,4-dimethylzymosterol) | 14-demethyllanosterol + 5 H+ + 3 oxygen + 6 Ferrocytochrome b5 => 4beta-methylzymosterol-4alpha-carboxylic acid + 4 H2O + 6 Ferricytochrome b5 | cytoplasm | - | ERG25 | -
r_0235: C-3 sterol dehydrogenase (4-methylzymosterol) | 4beta-methylzymosterol-4alpha-carboxylic acid + NAD => 3-dehydro-4-methylzymosterol + CO2 + NADH | cytoplasm | - | ERG26 | -
r_0236: C-3 sterol keto reductase (4-methylzymosterol) | 3-dehydro-4-methylzymosterol + H+ + NADPH => 4alpha-methylzymosterol + NADP(+) | cytoplasm | - | ERG27 | -
r_0238: C-4 methyl sterol oxidase | 4alpha-methylzymosterol + H+ + NADPH + oxygen => H2O + NADP(+) + zymosterol intermediate 1a | cytoplasm | - | ERG25 | -
r_0234: C-3 sterol dehydrogenase | NADP(+) + zymosterol intermediate 1c => CO2 + NADPH + zymosterol intermediate 2 | cytoplasm | - | ERG26 | -
r_0237: C-3 sterol keto reductase (zymosterol) | H+ + NADPH + zymosterol intermediate 2 => NADP(+) + zymosterol | cytoplasm | - | ERG27 | -
r_0986: S-adenosyl-methionine delta-24-sterol-c-methyltransferase | S-adenosyl-L-methionine + zymosterol => fecosterol + H+ + S-adenosyl-L-homocysteine | cytoplasm | - | ERG6 | -
r_0243: C-8 sterol isomerase | fecosterol => episterol | cytoplasm | - | ERG2 | -
r_0242: C-5 sterol desaturase | episterol + H+ + NADPH + oxygen => ergosta-5,7,24(28)-trien-3beta-ol + 2 H2O + NADP(+) | cytoplasm | - | ERG3 | -
r_1682: cholestenol delta-isomerase, lumped reaction | oxygen + S-adenosyl-L-methionine + zymosterol => ergosta-5,7,22,24(28)-tetraen-3beta-ol + H+ + 2 H2O + S-adenosyl-L-homocysteine | cytoplasm | - | - | -
r_0239: C-4 methyl sterol oxidase | H+ + NADPH + oxygen + zymosterol intermediate 1a => 2 H2O + NADP(+) + zymosterol intermediate 1b | cytoplasm | - | ERG25 | -
r_0240: C-4 methyl sterol oxidase | NADPH + oxygen + zymosterol intermediate 1b => H2O + NADP(+) + zymosterol intermediate 1c | cytoplasm | - | ERG25 | -
r_1010: squalene epoxidase (NAD) | H+ + NADH + oxygen + squalene => (S)-2,3-epoxysqualene + H2O + NAD | cytoplasm | - | ERG1 | -
r_1011: squalene epoxidase (NADP) | H+ + NADPH + oxygen + squalene => (S)-2,3-epoxysqualene + H2O + NADP(+) | cytoplasm | - | ERG1 | -
r_1012: squalene synthase | 2 farnesyl diphosphate + H+ + NADPH => 2 diphosphate + NADP(+) + squalene | cytoplasm | - | ERG9 | -